Pentose and glucuronate interconversions in an organism or community that the file does not name
Subsystem of SRR9220303.asm1 (Gibbons-Lab/2021_microbiome_course_data), a genome-scale metabolic model of an organism or community that the file does not name. It holds 3 reactions and 2 genes.
The model file names no subsystems; reactions are grouped by the subsystem or pathway that their identifiers have in BiGG, VMH, KEGG or MetaCyc, so a group may be only a fragment of its pathway.

1. Alpha-N-arabinofuranosidase
   Alpha-L-Arabinan (3 subunits) + 2 H2O -> 3 L-Arabinose  (extracellular space)
   Genes: k141_22_89

2. Arabinose reductase, EC 1.1.1.2, 1.1.1.21
   L-Arabinose + H+ + NADPH -> L Arabinitol + NADP+  (cytosol)
   Genes: k141_1_104

3. D-ribulokinase (D-ribulose), EC 2.7.1.16, 2.7.1.47
   ATP + D-Ribulose -> ADP + H+ + D-Ribulose 5-phosphate  (cytosol)

Genes: k141_22_89, k141_1_104